Pathway: Base excision repair - Francisella philomiragia O#319-036
KEGG pathway fpm03410
Organism: Francisella philomiragia O#319-036 (Prokaryotes > Bacteria > other Gammaproteobacteria > Francisella)
Derived from the reference map by orthology, which does not show that the pathway is active here.
Class: Genetic Information Processing > Replication and repair

[Genes]
  nth (LA56_605): endonuclease III [K10773; EC 3.2.2.-, 4.2.99.18]
  ung (LA56_1002): uracil-DNA glycosylase [K03648; EC 3.2.2.27]
  mutM (LA56_79): DNA-formamidopyrimidine glycosylase [K10563; EC 3.2.2.23, 4.2.99.18]
  LA56_166: methyladenine glycosylase family protein [K01246; EC 3.2.2.20]
  xth (LA56_397): exodeoxyribonuclease III [K01142; EC 3.1.11.2]
  polA (LA56_1172): DNA polymerase I [K02335; EC 2.7.7.7]
  recJ (LA56_46): single-stranded-DNA-specific exonuclease RecJ [K07462; EC 3.1.-.-]
  ligA (LA56_830): DNA ligase, NAD-dependent [K01972; EC 6.5.1.2]
